53436.3 (emmamglass/Bacterial_Pathogens_GENRE_Database): One carbon pool by folate
Organism: Treponema pallidum subsp. endemicum
4 reactions and 4 genes.
The model file names no subsystems; reactions are grouped by the subsystem or pathway that their identifiers have in BiGG, VMH, KEGG or MetaCyc, so a group may be only a fragment of its pathway.
Identifiers like tpa:TP_0732 are KEGG genes, often of other species, which seem to stand in for this genome's matching genes.

1. Methenyltetrahydrofolate Cyclohydrolase, EC 3.5.4.9
   10-Formyltetrahydrofolate + H+ <=> 5-10-Methenyltetrahydrofolate + H2O  (cytosol)
   Genes: tpa:TP_0732

2. Methylenetetrahydrofolate Dehydrogenase (Nadp+), EC 1.5.1.5
   NADPH + 5-10-Methenyltetrahydrofolate <=> NADP + 5-10-Methylenetetrahydrofolate  (cytosol)
   Genes: tpa:TP_0732

3. 10-Formyltetrahydrofolate:L-methionyl-tRNA N-formyltransferase, EC 2.1.2.9
   L-Methionyl-tRNA + 10-Formyltetrahydrofolate <=> N-Formylmethionyl-tRNA + H+ + Tetrahydrofolate  (cytosol)
   Genes: tmr:Tmar_0918 or tpa:TP_0756

4. 5-Formyltetrahydrofolate Cyclo-Ligase, EC 6.3.3.2
   ATP + 5-Formyltetrahydrofolate => ADP + Phosphate + 5-10-Methenyltetrahydrofolate  (cytosol)
   Genes: tpa:TP_0694

Genes: tpa:TP_0732, tmr:Tmar_0918, tpa:TP_0756, tpa:TP_0694